# Cardiolipin Biosynthesis CL(11:0/i-20:0/22:0/i-24:0) (SMP0188812)

Organism: Homo sapiens
Category: Metabolite Pathway / Metabolic

## Description
Cardiolipin (CL) is an important component of the inner mitochondrial membrane where it constitutes about 20% of the total lipid composition. It is essential for the optimal function of numerous enzymes that are involved in mitochondrial energy metabolism (Wikipedia). Cardiolipin biosynthesis occurs mainly in the mitochondria, but there also exists an alternative synthesis route for CDP-diacylglycerol that takes place in the endoplasmic reticulum. This second route may supplement this pathway. All membrane-localized enzymes are coloured dark green in the image. First, dihydroxyacetone phosphate (or glycerone phosphate) from glycolysis is used by the cytosolic enzyme glycerol-3-phosphate dehydrogenase [NAD(+)] to synthesize sn-glycerol 3-phosphate. Second, the mitochondrial outer membrane enzyme glycerol-3-phosphate acyltransferase esterifies an acyl-group to the sn-1 position of sn-glycerol 3-phosphate to form 1-acyl-sn-glycerol 3-phosphate (lysophosphatidic acid or LPA). Third, the enzyme 1-acyl-sn-glycerol-3-phosphate acyltransferase converts LPA into phosphatidic acid (PA or 1,2-diacyl-sn-glycerol 3-phosphate) by esterifying an acyl-group to the sn-2 position of the glycerol backbone. PA is then transferred to the inner mitochondrial membrane to continue cardiolipin synthesis. Fourth, magnesium-dependent phosphatidate cytidylyltransferase catalyzes the conversion of PA into CDP-diacylglycerol. Fifth, CDP-diacylglycerol--glycerol-3-phosphate 3-phosphatidyltransferase synthesizes phosphatidylglycerophosphate (PGP). Sixth, phosphatidylglycerophosphatase and protein-tyrosine phosphatase dephosphorylates PGP to form phosphatidylglycerol (PG). Last, cardiolipin synthase catalyzes the synthesis of cardiolipin by transferring a phosphatidyl group from a second CDP-diacylglycerol to PG. It requires a divalent metal cation cofactor.

## References
PMID 16678169, PMID 21173190, PMID 22409430, PMID 18238778, PMID 16460752, PMID 24549054, PMID 7772607, PMID 14702039, PMID 17974005